One subsystem of iCHO_K1_published (KontoravdiLab/Bilevel-strain-design), a genome-scale metabolic model of an organism or community that the file does not name: 28 reactions and 36 genes.

1. L-Isoleucine oxidase, EC 1.4.3.2
   H2O + L-isoleucine + O2 → 3-methyl-2-oxopentanoate + Hydrogen peroxide + Ammonium  (cytosol)

2. isoleucine transaminase, EC 2.6.1.42
   2-Oxoglutarate + L-isoleucine ⇌ 3-methyl-2-oxopentanoate + L-glutamate(1-)  (cytosol)
   Genes: 100763658

3. leucine transaminase, EC 2.6.1.42, 2.6.1.6, 2.6.1.67
   2-Oxoglutarate + L-leucine ⇌ 4-methyl-2-oxopentanoate + L-glutamate(1-)  (cytosol)
   Genes: 100763658

4. valine transaminase, EC 2.6.1.42, 2.6.1.6
   2-Oxoglutarate + L-valine ⇌ 3-methyl-2-oxobutanoate + L-glutamate(1-)  (cytosol)
   Genes: 100763658

5. 2-oxoisovalerate dehydrogenase (acylating; 4-methyl-2-oxopentaoate), mitochondrial, EC 1.2.1, 1.2.1.25
   4-methyl-2-oxopentanoate + CoA + NAD(1-) → CO2 + Isovaleryl-CoA + NADH(2-)  (mitochondria)
   Genes: (100759869 and 100774277 and 100774234 and 100689437) or (100774234 and 100774277 and 100759869 and 100774281)

6. acyl-CoA dehydrogenase (isovaleryl-CoA), mitochondrial, EC 1.3.8.4, 1.3.8.7, 1.3.99.10
   FAD + Isovaleryl-CoA → 3-methylbut-2-enoyl-CoA(4-); 3-Methylcrotonyl-CoA + FADH2  (mitochondria)
   Genes: 100759847 or 100763159

7. methylcrotonoyl-CoA carboxylase, mitochondrial, EC 6.4.1.4
   3-methylbut-2-enoyl-CoA(4-); 3-Methylcrotonyl-CoA + ATP(4-) + Bicarbonate ⇌ trans-3-methylglutaconyl-CoA(5-) + ADP(3-) + H+ + phosphate  (mitochondria)
   Genes: 100771229 and 100756739

8. methylglutaconyl-CoA hydratase (reversible), mitochondrial, EC 4.2.1.18
   trans-3-methylglutaconyl-CoA(5-) + H2O ⇌ (3S)-3-hydroxy-3-methylglutaryl-CoA(5-)  (mitochondria)
   Genes: 100774025

9. 3-hydroxyacyl-CoA dehydrogenase (2-Methylacetoacetyl-CoA), mitochondrial, EC 1.1.1.178, 1.1.1.35
   (2S,3S)-3-hydroxy-2-methylbutanoyl-CoA(4-) + NAD(1-) ⇌ 2-methylacetoacetyl-CoA(4-) + H+ + NADH(2-)  (mitochondria)
   Genes: 100757689

10. acetyl-CoA C-acetyltransferase, mitochondrial, EC 2.3.1.16, 2.3.1.9
   2-methylacetoacetyl-CoA(4-) + CoA ⇌ Acetyl-CoA + Propanoyl-CoA  (mitochondria)
   Genes: 100770936

11. Propionyl-CoA carboxylase, mitochondrial, EC 6.4.1.3
   ATP(4-) + Bicarbonate + Propanoyl-CoA → ADP(3-) + H+ + (S)-methylmalonyl-CoA(5-) + phosphate  (mitochondria)
   Genes: 100759926 and 100765530

12. Methylmalonyl-CoA decarboxylase, mitochondrial, EC 4.1.1.41, 4.1.1.9
   H+ + (S)-methylmalonyl-CoA(5-) → CO2 + Propanoyl-CoA  (mitochondria)
   Genes: 100759191

13. methylmalonyl-CoA epimerase/racemase, EC 5.1.99.1
   (R)-methylmalonyl-CoA(5-) ⇌ (S)-methylmalonyl-CoA(5-)  (mitochondria)
   Genes: 100763022

14. (S)-Methylmalonyl-CoA hydrolase Propanoate metabolism EC:3.1.2.17
   H2O + (S)-methylmalonyl-CoA(5-) → Methylmalonate + CoA + H+  (mitochondria)

15. (S)-Methylmalonate semialdehyde:NAD+ oxidoreductase Valine, leucine and isoleucine degradation EC:1.2.1.3
   2-methyl-3-oxopropanoate + H2O + NAD(1-) ⇌ Methylmalonate + 2 H+ + NADH(2-)  (mitochondria)
   Genes: 100756509 or 100772225 or 100757658 or 100758951 or 100765516

16. 3-hydroxyisobutyrate dehydrogenase, mitochondrial, EC 1.1.1.31
   3-Hydroxy-2-methylpropanoate + NAD(1-) ⇌ 2-methyl-3-oxopropanoate + H+ + NADH(2-)  (mitochondria)
   Genes: 100760581

17. methylmalonate-semialdehyde dehydrogenase, EC 1.2.1.27
   2-methyl-3-oxopropanoate + CoA + NAD(1-) → CO2 + NADH(2-) + Propanoyl-CoA  (mitochondria)
   Genes: 100754996

18. malonate-semialdehyde dehydrogenase (acetylating), mitochondrial, EC 1.2.1.18
   2-methyl-3-oxopropanoate + CoA + NAD(1-) → H+ + (R)-methylmalonyl-CoA(5-) + NADH(2-)  (mitochondria)

19. methylmalonyl-CoA mutase, EC 5.4.99.2
   (R)-methylmalonyl-CoA(5-) ⇌ Succinyl-CoA  (mitochondria)
   Genes: 100765277

20. 3-oxoacid CoA-transferase, EC 2.8.3.5
   acetoacetate + Succinyl-CoA ⇌ Acetoacetyl-CoA + Succinate  (mitochondria)
   Genes: 100766113 or 100771204 or 100772647

21. 2-oxoisovalerate dehydrogenase (acylating; 3-methyl-2-oxobutanoate), mitochondrial, EC 1.2.1.25
   3-methyl-2-oxobutanoate + CoA + NAD(1-) → CO2 + isobutyryl-CoA(4-) + NADH(2-)  (mitochondria)
   Genes: (100759869 and 100774277 and 100774234 and 100689437) or (100774234 and 100774277 and 100759869 and 100774281)

22. acyl-CoA dehydrogenase (isobutyryl-CoA), mitochondrial, EC 1.3.8, 1.3.99.3
   FAD + isobutyryl-CoA(4-) → Methacrylyl-CoA(4-); 2-Methylprop-2-enoyl-CoA + FADH2  (mitochondria)
   Genes: 100751213 or 100766828

23. 3-hydroxyacyl-CoA dehydratase (3-hydroxyisobutyryl-CoA) (mitochondria), EC 4.2.1.17
   Methacrylyl-CoA(4-); 2-Methylprop-2-enoyl-CoA + H2O ⇌ (S)-3-hydroxyisobutyryl-CoA(4-)  (mitochondria)
   Genes: 100754654 or (100757947 and 100758239) or 100754698

24. 3-hydroxyisobutyryl-CoA hydrolase, mitochondrial, EC 3.1.2.4
   (S)-3-hydroxyisobutyryl-CoA(4-) + H2O → 3-Hydroxy-2-methylpropanoate + CoA + H+  (mitochondria)
   Genes: 100759780

25. RE3326
   dihydrolipoamide + isobutyryl-CoA(4-) ⇌ S-(2-Methylpropanoyl)-dihydrolipoamide + CoA  (mitochondria)

26. 2-oxoisovalerate dehydrogenase (acylating; 3-methyl-2-oxopentanoate), mitochondrial, EC 1.2.1, 1.2.1.25
   3-methyl-2-oxopentanoate + CoA + NAD(1-) → 2-methylbutanoyl-CoA(4-) + CO2 + NADH(2-)  (mitochondria)
   Genes: (100759869 and 100774277 and 100774234 and 100689437) or (100774234 and 100774277 and 100759869 and 100774281)

27. acyl-CoA dehydrogenase (2-methylbutanoyl-CoA), mitochondrial, EC 1.3.99.3
   2-methylbutanoyl-CoA(4-) + FAD → 2-methylcrotonoyl-CoA(4-) + FADH2  (mitochondria)
   Genes: 100766828 or 100774097 or 100763159

28. 2-Methylprop-2-enoyl-CoA (2-Methylbut-2-enoyl-CoA), mitochondrial, EC 4.2.1.17
   2-methylcrotonoyl-CoA(4-) + H2O ⇌ (2S,3S)-3-hydroxy-2-methylbutanoyl-CoA(4-)  (mitochondria)
   Genes: 100754654 or (100757947 and 100758239) or 100754698

Genes: 100759780, 100770936, 100766828, 100774097, 100763159, 100759847, 100751213, 100754654, 100757947, 100758239, 100754698, 100757689, 100760581, 100759191, 100754996, 100766113, 100771204, 100772647, 100759869, 100774277, 100774234, 100689437, 100774281, 100759926, 100765530, 100756509, 100772225, 100757658, 100758951, 100765516, 100763658, 100771229, 100756739, 100774025, 100763022, 100765277

Subsystem: VALINE, LEUCINE, AND ISOLEUCINE METABOLISM